bin.4.permissive (franciscozorrilla/metaGEM): Cell Envelope Biosynthesis
Organism: an organism or community that the file does not name
32 reactions and 9 genes.
The model file names no subsystems; reactions are grouped by the subsystem or pathway that their identifiers have in BiGG, VMH, KEGG or MetaCyc, so a group may be only a fragment of its pathway.

reaction | equation | compartment | EC | gene rule | PMID
FACOAE120: Fatty-acid-CoA thioesterase (dodecanoate) | Dodecanoyl-CoA (n-C12:0CoA) + H2O => CoA + Dodecanoate (n-C12:0) + H+ | cytosol | 3.1.2.2 | - | -
AACPS7: Acyl-[acyl-carrier-protein] synthetase  (n-C12:0) | Acyl carrier protein + ATP + Dodecanoate (n-C12:0) => AMP + Dodecanoyl-ACP (n-C12:0ACP) + Diphosphate | cytosol | 6.2.1. | - | -
3OAS140: 3-oxoacyl-[acyl-carrier-protein] synthase (n-C14:0) | Dodecanoyl-ACP (n-C12:0ACP) + H+ + Malonyl-[acyl-carrier protein] => 3-Oxotetradecanoyl-[acyl-carrier protein] + Acyl carrier protein + CO2 | cytosol | 2.3.1.86 | NODE_98_length_6201_cov_6_364139 | -
3OAR140: 3-oxoacyl-[acyl-carrier-protein] reductase (n-C14:0) | 3-Oxotetradecanoyl-[acyl-carrier protein] + H+ + NADPH <=> (R)-3-Hydroxytetradecanoyl-[acyl-carrier protein] + NADP+ | cytosol | 2.3.1.86 | - | -
3HAD140: 3-hydroxyacyl-[acyl-carrier-protein] dehydratase (n-C14:0) | (R)-3-Hydroxytetradecanoyl-[acyl-carrier protein] => H2O + Trans-Tetradec-2-enoyl-[acyl-carrier protein] | cytosol | 4.2.1.59 | - | -
EAR140y: Enoyl-[acyl-carrier-protein] reductase (NADPH) (n-C14:0) | H+ + NADPH + Trans-Tetradec-2-enoyl-[acyl-carrier protein] => Myristoyl-ACP (n-C14:0ACP) + NADP+ | cytosol | 2.3.1.86 | - | -
AACPS6: Acyl-[acyl-carrier-protein] synthetase  (n-C18:0) | Acyl carrier protein + ATP + Octadecanoate (n-C18:0) => AMP + Octadecanoyl-ACP (n-C18:0ACP) + Diphosphate | cytosol | 6.2.1.20 | - | -
FACOAL141t2pp: Fatty-acid-CoA ligase (tetradecenoate transport via vectoral Co-A coupling) | ATP [cytosol] + CoA [cytosol] + H+ [periplasm] + Tetradecenoate (n-C14:1) [periplasm] => AMP [cytosol] + H+ [cytosol] + Diphosphate [cytosol] + Tetradecenoyl-CoA (n-C14:1CoA) [cytosol] | several | - | - | -
FACOAE141: Fatty-acid-CoA thioesterase (tetradecenoate) | H2O + Tetradecenoyl-CoA (n-C14:1CoA) => CoA + H+ + Tetradecenoate (n-C14:1) | cytosol | - | - | -
FACOAL161t2pp: Fatty-acid-CoA ligase (hexadecenoate transport via vectoral Co-A coupling) | ATP [cytosol] + CoA [cytosol] + H+ [periplasm] + Hexadecenoate (n-C16:1) [periplasm] => AMP [cytosol] + H+ [cytosol] + Hexadecenoyl-CoA (n-C16:1CoA) [cytosol] + Diphosphate [cytosol] | several | - | - | -
FACOAE161: Fatty-acid-CoA thioesterase (hexadecenoate) | H2O + Hexadecenoyl-CoA (n-C16:1CoA) => CoA + H+ + Hexadecenoate (n-C16:1) | cytosol | - | - | -
G1PACT: Glucosamine-1-phosphate N-acetyltransferase | Acetyl-CoA + D-Glucosamine 1-phosphate => N-Acetyl-D-glucosamine 1-phosphate + CoA + H+ | cytosol | 2.3.1.157 | NODE_123_length_3085_cov_4_973267 | -
UAGDP: UDP-N-acetylglucosamine diphosphorylase | N-Acetyl-D-glucosamine 1-phosphate + H+ + UTP => Diphosphate + UDP-N-acetyl-D-glucosamine | cytosol | 2.7.7.23 | NODE_123_length_3085_cov_4_973267 | -
UAGCVT: UDP-N-acetylglucosamine 1-carboxyvinyltransferase | Phosphoenolpyruvate + UDP-N-acetyl-D-glucosamine => Phosphate + UDP-N-acetyl-3-O-(1-carboxyvinyl)-D-glucosamine | cytosol | 2.5.1.7 | - | -
UAPGR: UDP-N-acetylenolpyruvoylglucosamine reductase | H+ + NADPH + UDP-N-acetyl-3-O-(1-carboxyvinyl)-D-glucosamine => NADP+ + UDP-N-acetylmuramate | cytosol | 1.3.1.98 | NODE_97_length_6252_cov_5_273519 | -
UAMAS: UDP-N-acetylmuramoyl-L-alanine synthetase | L-Alanine + ATP + UDP-N-acetylmuramate => ADP + H+ + Phosphate + UDP-N-acetylmuramoyl-L-alanine | cytosol | 6.3.2.8 | NODE_23_length_32359_cov_5_743283 | -
UAMAGS: UDP-N-acetylmuramoyl-L-alanyl-D-glutamate synthetase | ATP + D-Glutamate + UDP-N-acetylmuramoyl-L-alanine => ADP + H+ + Phosphate + UDP-N-acetylmuramoyl-L-alanyl-D-glutamate | cytosol | 6.3.2.9 | NODE_75_length_11353_cov_4_558063 | -
UAAGDS: UDP-N-acetylmuramoyl-L-alanyl-D-glutamyl-meso-2,6-diaminopimelate synthetase | Meso-2,6-Diaminoheptanedioate + ATP + UDP-N-acetylmuramoyl-L-alanyl-D-glutamate => ADP + H+ + Phosphate + UDP-N-acetylmuramoyl-L-alanyl-D-gamma-glutamyl-meso-2,6-diaminopimelate | cytosol | 6.3.2.13 | NODE_104_length_5745_cov_4_373462 | -
UGMDDS: UDP-N-acetylmuramoyl-L-alanyl-D-glutamyl-meso-2,6-diaminopimeloyl-D-alanyl-D-alanine synthetase | D-Alanyl-D-alanine + ATP + UDP-N-acetylmuramoyl-L-alanyl-D-gamma-glutamyl-meso-2,6-diaminopimelate => ADP + H+ + Phosphate + UDP-N-acetylmuramoyl-L-alanyl-D-glutamyl-meso-2,6-diaminopimeloyl-D-alanyl-D-alanine | cytosol | 6.3.2.10 | - | -
PAPPT3: Phospho-N-acetylmuramoyl-pentapeptide-transferase (meso-2,6-diaminopimelate) | Undecaprenyl phosphate + UDP-N-acetylmuramoyl-L-alanyl-D-glutamyl-meso-2,6-diaminopimeloyl-D-alanyl-D-alanine => Undecaprenyl-diphospho-N-acetylmuramoyl-L-alanyl-D-glutamyl-meso-2,6-diaminopimeloyl-D-alanyl-D-alanine + UMP | cytosol | 2.7.8.13 | - | -
UAGPT3: UDP-N-acetylglucosamine-N-acetylmuramyl-(pentapeptide)pyrophosphoryl-undecaprenol N-acetylglucosamine transferase | UDP-N-acetyl-D-glucosamine + Undecaprenyl-diphospho-N-acetylmuramoyl-L-alanyl-D-glutamyl-meso-2,6-diaminopimeloyl-D-alanyl-D-alanine => H+ + Undecaprenyl-diphospho-N-acetylmuramoyl-(N-acetylglucosamine)-L-ala-D-glu-meso-2,6-diaminopimeloyl-D-ala-D-ala + UDP | cytosol | 2.4.1.227 | NODE_108_length_4785_cov_4_138689 | -
GF6PTA: Glutamine-fructose-6-phosphate transaminase | D-Fructose 6-phosphate + L-Glutamine => D-Glucosamine 6-phosphate + L-Glutamate | cytosol | 2.6.1.16 | NODE_84_length_8124_cov_5_529805 | -
PGAMT: Phosphoglucosamine mutase | D-Glucosamine 1-phosphate <=> D-Glucosamine 6-phosphate | cytosol | 5.4.2.10 | - | -
GLUR: Glutamate racemase | D-Glutamate <=> L-Glutamate | cytosol | 5.1.1.3 | - | -
MPTGex: Murein polymerizing transglycosylase | 2 Undecaprenyl-diphospho-N-acetylmuramoyl-(N-acetylglucosamine)-L-ala-D-glu-meso-2,6-diaminopimeloyl-D-ala-D-ala => 2 H+ + Two linked disacharide pentapeptide murein units (uncrosslinked, middle of chain) + 2 Undecaprenyl diphosphate | extracellular space | - | NODE_127_length_2742_cov_4_366208 | -
MCTP1Aex: Murein crosslinking transpeptidase 1A:(A2pm->D-ala) (periplasm) | Two linked disacharide pentapeptide murein units (uncrosslinked, middle of chain) => D-Alanine + Two disacharide linked murein units, pentapeptide crosslinked tetrapeptide (A2pm->D-ala) (middle of chain) | extracellular space | - | NODE_127_length_2742_cov_4_366208 | -
MCTP1Bex: Murein crosslinking transpeptidase 1B:(A2pm->A2pm) (periplasm) | Two linked disacharide pentapeptide murein units (uncrosslinked, middle of chain) => D-Alanyl-D-alanine + Two disacharide linked murein units, pentapeptide corsslinked tripeptide (A2pm->A2pm) (middle of chain) | extracellular space | - | NODE_127_length_2742_cov_4_366208 | -
MPTG2ex: Murein polymerizing transglycosylase 2 (three linked units) | Two linked disacharide pentapeptide murein units (uncrosslinked, middle of chain) + Undecaprenyl-diphospho-N-acetylmuramoyl-(N-acetylglucosamine)-L-ala-D-glu-meso-2,6-diaminopimeloyl-D-ala-D-ala => H+ + Three linked disacharide pentapeptide murein units (uncrosslinked, middle of chain) + Undecaprenyl diphosphate | extracellular space | - | NODE_127_length_2742_cov_4_366208 | -
MCTP2Aex: Murein crosslinking transpeptidase 1A:(A2pm->D-ala) (periplasm) | Three linked disacharide pentapeptide murein units (uncrosslinked, middle of chain) => 2 D-Alanine + Three disacharide linked murein units (pentapeptide crosslinked tetrapeptide (A2pm->D-ala) tetrapeptide corsslinked tetrapeptide (A2pm->D-ala)) (middle of chain) | extracellular space | - | NODE_127_length_2742_cov_4_366208 | -
UDCPDP: Undecaprenyl-diphosphatase | H2O + Undecaprenyl diphosphate => H+ + Phosphate + Undecaprenyl phosphate | cytosol | - | - | -
UDCPPtexi: Undecaprenyl phosphate transport (external to cytoplasm) | Undecaprenyl phosphate [extracellular space] => Undecaprenyl phosphate [cytosol] | several | - | - | -
ALAALAr: D-alanine-D-alanine ligase (reversible) | 2 D-Alanine + ATP <=> ADP + D-Alanyl-D-alanine + H+ + Phosphate | cytosol | 6.3.2.4 | - | -

Genes: NODE_98_length_6201_cov_6_364139, NODE_123_length_3085_cov_4_973267, NODE_84_length_8124_cov_5_529805, NODE_127_length_2742_cov_4_366208, NODE_104_length_5745_cov_4_373462, NODE_108_length_4785_cov_4_138689, NODE_75_length_11353_cov_4_558063, NODE_23_length_32359_cov_5_743283, NODE_97_length_6252_cov_5_273519